Pathway: Amino sugar and nucleotide sugar metabolism - Acinetobacter baumannii AYE
KEGG pathway aby00520
Organism: Acinetobacter baumannii AYE (Prokaryotes > Bacteria > other Gammaproteobacteria > Acinetobacter)
The steps and any description are KEGG's general ones. This genome's genes are matched to them by orthology.
Class: Metabolism > Glycan biosynthesis and metabolism

[UDP-MurNAc biosynthesis, Fru-6P => UDP-MurNAc (module M00995, complete in this genome)]
1) D-Fructose 6-phosphate => D-Glucosamine 6-phosphate. L-Glutamine + D-Fructose 6-phosphate <=> L-Glutamate + D-Glucosamine 6-phosphate (R00768, EC 2.6.1.16). Catalysed by glutamine---fructose-6-phosphate transaminase (isomerizing): glmS (ABAYE0089).
2) D-Glucosamine 6-phosphate <=> alpha-D-Glucosamine 1-phosphate. alpha-D-Glucosamine 1-phosphate <=> D-Glucosamine 6-phosphate (R02060, EC 5.4.2.10). Catalysed by phosphoglucosamine mutase: glmM (ABAYE0167).
3) alpha-D-Glucosamine 1-phosphate => N-Acetyl-alpha-D-glucosamine 1-phosphate. Acetyl-CoA + alpha-D-Glucosamine 1-phosphate <=> CoA + N-Acetyl-alpha-D-glucosamine 1-phosphate (R05332, EC 2.3.1.157). Catalysed by bifunctional UDP-N-acetylglucosamine pyrophosphorylase / glucosamine-1-phosphate N-acetyltransferase: glmU (ABAYE0090).
4) N-Acetyl-alpha-D-glucosamine 1-phosphate => UDP-N-acetyl-alpha-D-glucosamine. UTP + N-Acetyl-alpha-D-glucosamine 1-phosphate <=> Diphosphate + UDP-N-acetyl-alpha-D-glucosamine (R00416, EC 2.7.7.23). Catalysed by bifunctional UDP-N-acetylglucosamine pyrophosphorylase / glucosamine-1-phosphate N-acetyltransferase: glmU.
5) UDP-N-acetyl-alpha-D-glucosamine => UDP-N-acetyl-3-(1-carboxyvinyl)-D-glucosamine. Phosphoenolpyruvate + UDP-N-acetyl-alpha-D-glucosamine <=> UDP-N-acetyl-3-(1-carboxyvinyl)-D-glucosamine + Orthophosphate (R00660, EC 2.5.1.7). Catalysed by UDP-N-acetylglucosamine 1-carboxyvinyltransferase: murA (ABAYE3133).
6) UDP-N-acetyl-3-(1-carboxyvinyl)-D-glucosamine => UDP-N-acetylmuramate. UDP-N-acetylmuramate + NAD+ <=> UDP-N-acetyl-3-(1-carboxyvinyl)-D-glucosamine + NADH + H+ (R03191, EC 1.3.1.98). Catalysed by UDP-N-acetylmuramate dehydrogenase: murB (ABAYE1526). Alternatively: UDP-N-acetylmuramate + NADP+ <=> UDP-N-acetyl-3-(1-carboxyvinyl)-D-glucosamine + NADPH + H+ (R03192, EC 1.3.1.98). Catalysed by UDP-N-acetylmuramate dehydrogenase: murB.

[UDP-MurNAc biosynthesis, anhMurNAc => UDP-MurNAc (module M00996, complete in this genome)]
1) 1,6-Anhydro-N-acetyl-beta-muramate => N-Acetylmuramic acid 6-phosphate. ATP + 1,6-Anhydro-N-acetyl-beta-muramate + H2O <=> ADP + N-Acetylmuramic acid 6-phosphate (R12755, EC 2.7.1.170). Catalysed by anhydro-N-acetylmuramic acid kinase: ABAYE0013.
2) N-Acetylmuramic acid 6-phosphate => N-Acetylmuramate. N-Acetylmuramic acid 6-phosphate + H2O <=> N-Acetylmuramate + Orthophosphate (R11785, EC 3.1.3.105). Catalysed by N-acetyl-D-muramate 6-phosphate phosphatase: ABAYE3835.
3) N-Acetylmuramate => N-Acetylmuramic acid alpha-1-phosphate. N-Acetylmuramate + ATP <=> N-Acetylmuramic acid alpha-1-phosphate + ADP (R11024, EC 2.7.1.221). Catalysed by N-acetylmuramate 1-kinase: ABAYE2085.
4) N-Acetylmuramic acid alpha-1-phosphate => UDP-N-acetylmuramate. N-Acetylmuramic acid alpha-1-phosphate + UTP <=> UDP-N-acetylmuramate + Diphosphate (R11025, EC 2.7.7.99). Catalysed by N-acetyl-alpha-D-muramate 1-phosphate uridylyltransferase: ABAYE2084.

[UDP-Glc biosynthesis, Glc => UDP-Glc (module M00549, partly present)]
1) alpha-D-Glucose => alpha-D-Glucose 6-phosphate. Reaction R01786 or R02189. No gene is listed for this step.
2) alpha-D-Glucose 6-phosphate <=> D-Glucose 1-phosphate. D-Glucose 1-phosphate <=> alpha-D-Glucose 6-phosphate (R00959, EC 5.4.2.2). Catalysed by phosphomannomutase / phosphoglucomutase: algC (ABAYE2928).
3) D-Glucose 1-phosphate <=> UDP-glucose. UTP + D-Glucose 1-phosphate <=> Diphosphate + UDP-glucose (R00289, EC 2.7.7.9). Catalysed by UTP--glucose-1-phosphate uridylyltransferase: galU (ABAYE3803).

[Further reactions]
* UDP-glucose => UDP-glucuronate. UDP-glucose + H2O + 2 NAD+ <=> UDP-glucuronate + 2 NADH + 2 H+ (R00286, EC 1.1.1.22). Catalysed by UDPglucose 6-dehydrogenase: ABAYE3802.
* D-Mannose 6-phosphate <=> D-Mannose 1-phosphate (R01818, EC 5.4.2.8). Catalysed by phosphomannomutase: manB (ABAYE3800); phosphomannomutase / phosphoglucomutase: algC.
* UDP-glucose <=> UDP-alpha-D-galactose (R00291, EC 5.1.3.2). Catalysed by UDP-glucose 4-epimerase: ABAYE1562.
* UDP-N-acetyl-alpha-D-glucosamine <=> UDP-N-acetyl-D-galactosamine (R00418, EC 5.1.3.7). Catalysed by UDP-N-acetylglucosamine/UDP-N-acetyl-alpha-D-glucosaminouronate 4-epimerase: ABAYE3814.
* UDP-N-acetyl-alpha-D-glucosamine <=> UDP-N-acetyl-D-mannosamine (R00420, EC 5.1.3.14). Catalysed by UDP-N-acetylglucosamine 2-epimerase (non-hydrolysing): wecB (ABAYE0969).
* N-Acetyl-D-glucosamine => N-Acetyl-alpha-D-glucosamine 1-phosphate. N-Acetyl-D-glucosamine + ATP <=> N-Acetyl-alpha-D-glucosamine 1-phosphate + ADP (R08968, EC 2.7.1.162, 2.7.1.-). Catalysed by N-acetylmuramate 1-kinase: ABAYE2085.
* Chitobiose => N-Acetyl-D-glucosamine. Chitobiose + H2O <=> 2 N-Acetyl-D-glucosamine (R00022, EC 3.2.1.52). Catalysed by beta-N-acetylhexosaminidase: nagZ (ABAYE3272).
* alpha-D-Glucose 6-phosphate <=> beta-D-Fructose 6-phosphate (R02740, EC 5.3.1.9). Catalysed by glucose-6-phosphate isomerase: pgi (ABAYE3801).
* alpha-D-Glucose 6-phosphate <=> D-Fructose 6-phosphate (R13199, EC 5.3.1.9). Catalysed by glucose-6-phosphate isomerase: pgi.

[Modules complete in this genome]
* UDP-GlcNAc biosynthesis, prokaryotes, Fru-6P => UDP-GlcNAc (M00909)
* UDP-MurNAc biosynthesis, Fru-6P => UDP-MurNAc (M00995)
* UDP-MurNAc biosynthesis, anhMurNAc => UDP-MurNAc (M00996)
